GFM_MEintmetabat1091_SEED_model (celawson87/reverseEcology): Reactions with no subsystem (part 2 of 2)
Organism: an organism or community that the file does not name
212 reactions and 147 genes.

102. aldehyde dehydrogenase (aminoacetaldehyde, NAD)
   H2O + NAD + Aminoacetaldehyde → 2 H+ + NADH + Glycine  (cytosol_0)
   Genes: kb|g.236095.CDS.1693 or kb|g.236095.CDS.642 or kb|g.236095.CDS.1538

103. 10-methyl-trans-dodec-2-enoyl-ACP:NAD+ oxidoreductase (A-specific), EC 1.3.1.0
   H+ + NADH + 10-methyl-trans-dodec-2-enoyl-ACP → 10-methyl-dodecanoyl-ACP + NAD  (cytosol_0)
   Genes: kb|g.236095.CDS.1336

104. 10-methyl-dodecanoyl-ACP:malonyl-[acyl-carrier-protein] C-acyltransferase (decarboxylating), EC 2.3.1.0
   10-methyl-dodecanoyl-ACP + H+ + Malonyl-acyl-carrierprotein- → ACP + CO2 + 12-methyl-3-oxo-tetra-decanoyl-ACP  (cytosol_0)
   Genes: unknown gene and (kb|g.236095.CDS.935 or kb|g.236095.CDS.542)

105. 12-methyl-3-oxo-tetra-decanoyl-ACP:NADP+ oxidoreductase, EC 1.1.1.0
   H+ + 12-methyl-3-oxo-tetra-decanoyl-ACP + NADPH ⇌ 12-methyl-3-hydroxy-tetra-decanoyl-ACP + NADP  (cytosol_0)
   Genes: kb|g.236095.CDS.590 or kb|g.236095.CDS.1061 or kb|g.236095.CDS.1520 or kb|g.236095.CDS.1124 or kb|g.236095.CDS.1473 or kb|g.236095.CDS.664 or kb|g.236095.CDS.1198 or kb|g.236095.CDS.544 or kb|g.236095.CDS.890 or kb|g.236095.CDS.1483 or kb|g.236095.CDS.937 or kb|g.236095.CDS.322

106. Glycerophosphodiester phosphodiesterase (Glycerophosphoglycerol), EC 3.1.4.46
   H2O + Glycerophosphoglycerol → Glycerol-3-phosphate + Glycerol  (cytosol_0)
   Genes: kb|g.236095.CDS.485 or kb|g.236095.CDS.514

107. glycerol-3-phosphate acyltransferase (C16:0), EC 2.3.1.15
   Glycerol-3-phosphate + Palmitoyl-ACP → ACP + 1-hexadecanoyl-sn-glycerol 3-phosphate  (cytosol_0)
   Genes: kb|g.236095.CDS.1231 and kb|g.236095.CDS.1191

108. palmitoyl-1-acylglycerol-3-phosphate O-acyltransferase, EC 2.3.1.51
   Palmitoyl-CoA + 1-hexadecanoyl-sn-glycerol 3-phosphate → 1,2-dihexadecanoyl-sn-glycerol 3-phosphate + CoA  (cytosol_0)
   Genes: kb|g.236095.CDS.451 or kb|g.236095.CDS.792 or kb|g.236095.CDS.1340

109. CDP-diacylglycerol synthetase (n-C16:0), EC 2.7.7.41
   1,2-dihexadecanoyl-sn-glycerol 3-phosphate + CTP ⇌ PPi + CDP-1,2-dihexadecanoylglycerol  (cytosol_0)
   Genes: kb|g.236095.CDS.1429

110. Phosphatidylglycerol synthase (n-C16:0), EC 2.7.8.5
   Glycerol-3-phosphate + CDP-1,2-dihexadecanoylglycerol ⇌ Phosphatidylglycerophosphate dihexadecanoyl + CMP  (cytosol_0)
   Genes: kb|g.236095.CDS.1474

111. 1-hexadecanoyl-sn-glycerol 3-phosphate O-acyltransferase (n-C16:0), EC 2.3.1.51
   1-hexadecanoyl-sn-glycerol 3-phosphate + Palmitoyl-ACP → ACP + 1,2-dihexadecanoyl-sn-glycerol 3-phosphate  (cytosol_0)
   Genes: kb|g.236095.CDS.451 or kb|g.236095.CDS.792 or kb|g.236095.CDS.1340

112. glycerol-3-phosphate acyltransferase (C18:0), EC 2.3.1.15
   Octadecanoyl-ACP + Glycerol-3-phosphate → 1-octadecanoyl-sn-glycerol 3-phosphate + ACP  (cytosol_0)
   Genes: kb|g.236095.CDS.1231 and kb|g.236095.CDS.1191

113. 1-octadecanoyl-sn-glycerol 3-phosphate O-acyltransferase (n-C18:0), EC 2.3.1.51
   Octadecanoyl-ACP + 1-octadecanoyl-sn-glycerol 3-phosphate → ACP + 1,2-dioctadecanoyl-sn-glycerol 3-phosphate  (cytosol_0)
   Genes: kb|g.236095.CDS.451 or kb|g.236095.CDS.792 or kb|g.236095.CDS.1340

114. Phosphatidylglycerol synthase (n-C18:1), EC 2.7.8.5
   CDP-1,2-dioctadec-11-enoylglycerol + Glycerol-3-phosphate ⇌ Phosphatidylglycerophosphate dioctadec-11-enoyl + CMP  (cytosol_0)
   Genes: kb|g.236095.CDS.1474

115. Phosphatidylglycerol synthase (n-C14:1), EC 2.7.8.5
   Glycerol-3-phosphate + CDP-1,2-ditetradec-7-enoylglycerol ⇌ Phosphatidylglycerophosphate ditetradec-7-enoyl + CMP  (cytosol_0)
   Genes: kb|g.236095.CDS.1474

116. glycerol-3-phosphate acyltransferase (C18:1), EC 2.3.1.15
   Glycerol-3-phosphate + Octadecenoyl-ACP → ACP + 1-octadec-11-enoyl-sn-glycerol 3-phosphate  (cytosol_0)
   Genes: kb|g.236095.CDS.1231 and kb|g.236095.CDS.1191

117. 1-octadec-7-enoyl-sn-glycerol 3-phosphate O-acyltransferase (n-C18:1), EC 2.3.1.51
   1-octadec-11-enoyl-sn-glycerol 3-phosphate + Octadecenoyl-ACP → ACP + 1,2-dioctadec-11-enoyl-sn-glycerol 3-phosphate  (cytosol_0)
   Genes: kb|g.236095.CDS.451 or kb|g.236095.CDS.792 or kb|g.236095.CDS.1340

118. CDP-diacylglycerol synthetase (n-C18:1), EC 2.7.7.41
   1,2-dioctadec-11-enoyl-sn-glycerol 3-phosphate + CTP ⇌ CDP-1,2-dioctadec-11-enoylglycerol + PPi  (cytosol_0)
   Genes: kb|g.236095.CDS.1429

119. glycerol-3-phosphate acyltransferase (C14:0), EC 2.3.1.15
   Glycerol-3-phosphate + Myristoyl-ACP → 1-tetradecanoyl-sn-glycerol 3-phosphate + ACP  (cytosol_0)
   Genes: kb|g.236095.CDS.1231 and kb|g.236095.CDS.1191

120. Phosphatidylglycerol synthase (n-C12:0), EC 2.7.8.5
   Glycerol-3-phosphate + CDP-1,2-didodecanoylglycerol ⇌ Phosphatidylglycerophosphate didodecanoyl + CMP  (cytosol_0)
   Genes: kb|g.236095.CDS.1474

121. glycerol-3-phosphate acyltransferase (C14:1), EC 2.3.1.15
   Tetradecenoyl-ACP + Glycerol-3-phosphate → ACP + 1-tetradec-7-enoyl-sn-glycerol 3-phosphate  (cytosol_0)
   Genes: kb|g.236095.CDS.1231 and kb|g.236095.CDS.1191

122. 1-tetradec-7-enoyl-sn-glycerol 3-phosphate O-acyltransferase (n-C14:1), EC 2.3.1.51
   Tetradecenoyl-ACP + 1-tetradec-7-enoyl-sn-glycerol 3-phosphate → ACP + 1,2-ditetradec-7-enoyl-sn-glycerol 3-phosphate  (cytosol_0)
   Genes: kb|g.236095.CDS.451 or kb|g.236095.CDS.792 or kb|g.236095.CDS.1340

123. CDP-diacylglycerol synthetase (n-C14:1), EC 2.7.7.41
   1,2-ditetradec-7-enoyl-sn-glycerol 3-phosphate + CTP ⇌ PPi + CDP-1,2-ditetradec-7-enoylglycerol  (cytosol_0)
   Genes: kb|g.236095.CDS.1429

124. glycerol-3-phosphate acyltransferase (C12:0), EC 2.3.1.15
   Glycerol-3-phosphate + Dodecanoyl-ACP → 1-dodecanoyl-sn-glycerol 3-phosphate + ACP  (cytosol_0)
   Genes: kb|g.236095.CDS.1231 and kb|g.236095.CDS.1191

125. 1-tetradecanoyl-sn-glycerol 3-phosphate O-acyltransferase (n-C12:0), EC 2.3.1.51
   1-dodecanoyl-sn-glycerol 3-phosphate + Dodecanoyl-ACP → 1,2-didodecanoyl-sn-glycerol 3-phosphate + ACP  (cytosol_0)
   Genes: kb|g.236095.CDS.451 or kb|g.236095.CDS.792 or kb|g.236095.CDS.1340

126. CDP-diacylglycerol synthetase (n-C12:0), EC 2.7.7.41
   1,2-didodecanoyl-sn-glycerol 3-phosphate + CTP ⇌ PPi + CDP-1,2-didodecanoylglycerol  (cytosol_0)
   Genes: kb|g.236095.CDS.1429

127. Phosphatidylglycerol synthase (n-C16:1), EC 2.7.8.5
   Glycerol-3-phosphate + CDP-1,2-dihexadec-9-enoylglycerol ⇌ Phosphatidylglycerophosphate dihexadec-9-enoyl + CMP  (cytosol_0)
   Genes: kb|g.236095.CDS.1474

128. palmitoyl-glycerol-3-phosphate O-acyltransferase, EC 2.3.1.15
   Palmitoyl-CoA + Glycerol-3-phosphate → 1-hexadecanoyl-sn-glycerol 3-phosphate + CoA  (cytosol_0)
   Genes: kb|g.236095.CDS.1231 and kb|g.236095.CDS.1191

129. glycerol-3-phosphate acyltransferase (C16:1), EC 2.3.1.15
   Hexadecenoyl-ACP + Glycerol-3-phosphate → ACP + 1-hexadec-9-enoyl-sn-glycerol 3-phosphate  (cytosol_0)
   Genes: kb|g.236095.CDS.1231 and kb|g.236095.CDS.1191

130. 1-hexadec-7-enoyl-sn-glycerol 3-phosphate O-acyltransferase (n-C16:1), EC 2.3.1.51
   Hexadecenoyl-ACP + 1-hexadec-9-enoyl-sn-glycerol 3-phosphate → ACP + 1,2-dihexadec-9-enoyl-sn-glycerol 3-phosphate  (cytosol_0)
   Genes: kb|g.236095.CDS.451 or kb|g.236095.CDS.792 or kb|g.236095.CDS.1340

131. CDP-diacylglycerol synthetase (n-C16:1), EC 2.7.7.41
   1,2-dihexadec-9-enoyl-sn-glycerol 3-phosphate + CTP ⇌ PPi + CDP-1,2-dihexadec-9-enoylglycerol  (cytosol_0)
   Genes: kb|g.236095.CDS.1429

132. D-Mannose-6-phosphate ketol-isomerase, EC 5.3.1.8
   D-mannose-6-phosphate ⇌ D-fructose-6-phosphate  (cytosol_0)
   Genes: kb|g.236095.CDS.1159

133. D-Glucose-6-phosphate ketol-isomerase, EC 5.3.1.9
   D-glucose-6-phosphate ⇌ D-fructose-6-phosphate  (cytosol_0)
   Genes: kb|g.236095.CDS.116

134. ATP:D-fructose 6-phosphotransferase, EC 2.7.1.1
   ATP + D-Fructose ⇌ D-fructose-6-phosphate + ADP  (cytosol_0)
   Genes: kb|g.236095.CDS.1536

135. 2-Acetolactate methylmutase, EC 5.4.99.3
   ALCTT ⇌ 2-Oxo-3-hydroxyisovalerate  (cytosol_0)
   Genes: kb|g.236095.CDS.504

136. FMNH2-dependent monooxygenase, EC 1.14.14.5
   Isethionate + FMNH2 + O2 → H2O + Sulfite + Glycolaldehyde + FMN  (cytosol_0)
   Genes: kb|g.236095.CDS.1113 or kb|g.236095.CDS.1809

137. isohexadecanoyl-lipoteichoic acid synthesis (n=24), linked, N-acetylglucosamine substituted, EC 2.7.8.-
   Isohexadecanoyllipoteichoic acid (n=24), linked, unsubstituted + 24 UDP-N-acetylglucosamine ⇌ 24 UDP + Isohexadecanoyllipoteichoic acid (n=24), linked, N-acetyl-D-glucosamine  (cytosol_0)
   Genes: kb|g.236095.CDS.840

138. stearoyl-lipoteichoic acid synthesis (n=24), linked, N-acetylglucosamine substituted, EC 2.7.8.-
   Stearoyllipoteichoic acid (n=24), linked, unsubstituted + 24 UDP-N-acetylglucosamine ⇌ 24 UDP + Stearoyllipoteichoic acid (n=24), linked, N-acetyl-D-glucosamine  (cytosol_0)
   Genes: kb|g.236095.CDS.840

139. palmitoyl-lipoteichoic acid synthesis (n=24), linked, glucose substituted, EC 2.4.1.52
   Palmitoyllipoteichoic acid (n=24), linked, unsubstituted + 24 UDP-glucose ⇌ 24 UDP + Palmitoyllipoteichoic acid (n=24), linked, glucose substituted  (cytosol_0)
   Genes: kb|g.236095.CDS.1786

140. 7-methyl-trans-oct-2-enoyl-ACP:NAD+ oxidoreductase (A-specific), EC 1.3.1.0
   7-methyl-trans-oct-2-enoyl-ACP + H+ + NADH → NAD + 7-methyl-octanoyl-ACP  (cytosol_0)
   Genes: kb|g.236095.CDS.1336

141. 7-methyl-octanoyl-ACP:malonyl-[acyl-carrier-protein] C-acyltransferase (decarboxylating), EC 2.3.1.0
   H+ + Malonyl-acyl-carrierprotein- + 7-methyl-octanoyl-ACP → 9-methyl-3-oxo-decanoyl-ACP + ACP + CO2  (cytosol_0)
   Genes: unknown gene and (kb|g.236095.CDS.935 or kb|g.236095.CDS.542)

142. 9-methyl-3-oxo-decanoyl-ACP:NADP+ oxidoreductase, EC 1.1.1.0
   9-methyl-3-oxo-decanoyl-ACP + H+ + NADPH ⇌ NADP + 9-methyl-3-hydroxy-decanoyl-ACP  (cytosol_0)
   Genes: kb|g.236095.CDS.590 or kb|g.236095.CDS.1061 or kb|g.236095.CDS.1520 or kb|g.236095.CDS.1124 or kb|g.236095.CDS.1473 or kb|g.236095.CDS.664 or kb|g.236095.CDS.1198 or kb|g.236095.CDS.544 or kb|g.236095.CDS.890 or kb|g.236095.CDS.1483 or kb|g.236095.CDS.937 or kb|g.236095.CDS.322

143. 15-methyl-trans-hexa-dec-2-enoyl-ACP:NAD+ oxidoreductase (A-specific), EC 1.3.1.0
   H+ + NADH + 15-methyl-trans-hexa-dec-2-enoyl-ACP → NAD + 15-methyl-hexa-decanoyl-ACP  (cytosol_0)
   Genes: kb|g.236095.CDS.1336

144. Dihydrolipoamide:NAD+ oxidoreductase, EC 1.8.1.4
   Dihydrolipoamide + NAD ⇌ Lipoamide + H+ + NADH  (cytosol_0)
   Genes: kb|g.236095.CDS.1677

145. hydrogen peroxide reductase (thioredoxin), EC 1.11.1.-
   trdrd + H2O2 → trdox + 2 H2O  (cytosol_0)
   Genes: kb|g.236095.CDS.811 or kb|g.236095.CDS.1680

146. 4-methyl-trans-hex-2-enoyl-ACP:NAD+ oxidoreductase (A-specific), EC 1.3.1.0
   H+ + 4-methyl-trans-hex-2-enoyl-ACP + NADH → NAD + 4-methyl-hexanoyl-ACP  (cytosol_0)
   Genes: kb|g.236095.CDS.1336

147. 4-methyl-hexanoyl-ACP:malonyl-[acyl-carrier-protein] C-acyltransferase (decarboxylating), EC 2.3.1.0
   H+ + Malonyl-acyl-carrierprotein- + 4-methyl-hexanoyl-ACP → ACP + CO2 + 6-methyl-3-oxo-octanoyl-ACP  (cytosol_0)
   Genes: unknown gene and (kb|g.236095.CDS.935 or kb|g.236095.CDS.542)

148. 6-methyl-3-oxo-octanoyl-ACP:NADP+ oxidoreductase, EC 1.1.1.0
   H+ + 6-methyl-3-oxo-octanoyl-ACP + NADPH ⇌ 6-methyl-3-hydroxy-octanoyl-ACP + NADP  (cytosol_0)
   Genes: kb|g.236095.CDS.590 or kb|g.236095.CDS.1061 or kb|g.236095.CDS.1520 or kb|g.236095.CDS.1124 or kb|g.236095.CDS.1473 or kb|g.236095.CDS.664 or kb|g.236095.CDS.1198 or kb|g.236095.CDS.544 or kb|g.236095.CDS.890 or kb|g.236095.CDS.1483 or kb|g.236095.CDS.937 or kb|g.236095.CDS.322

149. isohexadecanoyl-lipoteichoic acid synthesis (n=24), linked, glucose substituted, EC 2.4.1.52
   Isohexadecanoyllipoteichoic acid (n=24), linked, unsubstituted + 24 UDP-glucose ⇌ 24 UDP + Isohexadecanoyllipoteichoic acid (n=24), linked, glucose substituted  (cytosol_0)
   Genes: kb|g.236095.CDS.1786

150. isotetradecanoyl-lipoteichoic acid synthesis (n=24), linked, glucose substituted, EC 2.4.1.52
   Isotetradecanoyllipoteichoic acid (n=24), linked, unsubstituted + 24 UDP-glucose ⇌ Isotetradecanoyllipoteichoic acid (n=24), linked, glucose substituted + 24 UDP  (cytosol_0)
   Genes: kb|g.236095.CDS.1786

151. RNA transcription
   → RNA transcription  (cytosol_0)
   Genes: unknown gene and kb|g.236095.CDS.821 and (kb|g.236095.CDS.945 or kb|g.236095.CDS.1566 or kb|g.236095.CDS.725) and unknown gene and kb|g.236095.CDS.1043 and unknown genes and kb|g.236095.CDS.1180 and unknown genes and kb|g.236095.CDS.1189 and kb|g.236095.CDS.1156

152. 12-methyl-trans-tridec-2-enoyl-ACP:NAD+ oxidoreductase (A-specific), EC 1.3.1.0
   H+ + NADH + 12-methyl-trans-tridec-2-enoyl-ACP → 12-methyl-tridecanoyl-ACP + NAD  (cytosol_0)
   Genes: kb|g.236095.CDS.1336

153. 12-methyl-tridecanoyl-ACP:malonyl-[acyl-carrier-protein] C-acyltransferase (decarboxylating), EC 2.3.1.0
   H+ + 12-methyl-tridecanoyl-ACP + Malonyl-acyl-carrierprotein- → ACP + CO2 + 14-methyl-3-oxo-pentadecanoyl-ACP  (cytosol_0)
   Genes: unknown gene and (kb|g.236095.CDS.935 or kb|g.236095.CDS.542)

154. 14-methyl-3-oxo-pentadecanoyl-ACP:NADP+ oxidoreductase, EC 1.1.1.0
   H+ + 14-methyl-3-oxo-pentadecanoyl-ACP + NADPH ⇌ NADP + 14-methyl-3-hydroxy-pentadecanoyl-ACP  (cytosol_0)
   Genes: kb|g.236095.CDS.590 or kb|g.236095.CDS.1061 or kb|g.236095.CDS.1520 or kb|g.236095.CDS.1124 or kb|g.236095.CDS.1473 or kb|g.236095.CDS.664 or kb|g.236095.CDS.1198 or kb|g.236095.CDS.544 or kb|g.236095.CDS.890 or kb|g.236095.CDS.1483 or kb|g.236095.CDS.937 or kb|g.236095.CDS.322

155. citrate hydro-lyase, EC 4.2.1.3
   Citrate ⇌ Isocitrate  (cytosol_0)
   Genes: unknown genes and kb|g.236095.CDS.791

156. 9-methyl-trans-dec-2-enoyl-ACP:NAD+ oxidoreductase (A-specific), EC 1.3.1.0
   H+ + NADH + 9-methyl-trans-dec-2-enoyl-ACP → 9-methyl-decanoyl-ACP + NAD  (cytosol_0)
   Genes: kb|g.236095.CDS.1336

157. 9-methyl-decanoyl-ACP:malonyl-[acyl-carrier-protein] C-acyltransferase (decarboxylating), EC 2.3.1.0
   9-methyl-decanoyl-ACP + H+ + Malonyl-acyl-carrierprotein- → ACP + CO2 + 11-methyl-3-oxo-dodecanoyl-ACP  (cytosol_0)
   Genes: unknown gene and (kb|g.236095.CDS.935 or kb|g.236095.CDS.542)

158. 11-methyl-3-oxo-dodecanoyl-ACP:NADP+ oxidoreductase, EC 1.1.1.0
   H+ + 11-methyl-3-oxo-dodecanoyl-ACP + NADPH ⇌ 11-methyl-3-hydroxy-dodecanoyl-ACP + NADP  (cytosol_0)
   Genes: kb|g.236095.CDS.590 or kb|g.236095.CDS.1061 or kb|g.236095.CDS.1520 or kb|g.236095.CDS.1124 or kb|g.236095.CDS.1473 or kb|g.236095.CDS.664 or kb|g.236095.CDS.1198 or kb|g.236095.CDS.544 or kb|g.236095.CDS.890 or kb|g.236095.CDS.1483 or kb|g.236095.CDS.937 or kb|g.236095.CDS.322

159. L-Lactate dehydrogenase (ubiquinone), EC 1.1.2.3
   Ubiquinone-8 + L-Lactate → Ubiquinol-8 + Pyruvate  (cytosol_0)
   Genes: kb|g.236095.CDS.1806 or kb|g.236095.CDS.1000

160. 2-Acetolactate pyruvate-lyase (carboxylating), EC 2.2.1.6
   ALCTT + TPP ⇌ 2-Hydroxyethyl-ThPP + Pyruvate  (cytosol_0)
   Genes: kb|g.236095.CDS.502 and kb|g.236095.CDS.503

161. (S)-2-Aceto-2-hydroxybutanoate pyruvate-lyase (carboxylating), EC 2.2.1.6
   2-Hydroxyethyl-ThPP + 2-Oxobutyrate ⇌ 2-Aceto-2-hydroxybutanoate + TPP  (cytosol_0)
   Genes: kb|g.236095.CDS.502 and kb|g.236095.CDS.503

162. FMN-dependent monooxygenase (hexanesulfonate)
   FMNH2 + hexanesulfonate + O2 → hexanal + H2O + Sulfite + FMN  (cytosol_0)
   Genes: kb|g.236095.CDS.1113 or kb|g.236095.CDS.1809

163. myristoyl-lipoteichoic acid synthesis (n=24), linked, glucose substituted, EC 2.4.1.52
   Myristoyllipoteichoic acid (n=24), linked, unsubstituted + 24 UDP-glucose ⇌ Myristoyllipoteichoic acid (n=24), linked, glucose substituted + 24 UDP  (cytosol_0)
   Genes: kb|g.236095.CDS.1786

164. 4-methyl-trans-pent-2-enoyl-ACP:NAD+ oxidoreductase (A-specific), EC 1.3.1.0
   H+ + NADH + 4-methyl-trans-pent-2-enoyl-ACP → NAD + 4-methyl-pentanoyl-ACP  (cytosol_0)
   Genes: kb|g.236095.CDS.1336

165. 4-methyl-pentanoyl-ACP:malonyl-[acyl-carrier-protein] C-acyltransferase (decarboxylating), EC 2.3.1.0
   H+ + Malonyl-acyl-carrierprotein- + 4-methyl-pentanoyl-ACP → 6-methyl-3-oxo-heptanoyl-ACP + ACP + CO2  (cytosol_0)
   Genes: unknown gene and (kb|g.236095.CDS.935 or kb|g.236095.CDS.542)

166. 6-methyl-3-oxo-heptanoyl-ACP:NADP+ oxidoreductase, EC 1.1.1.0
   6-methyl-3-oxo-heptanoyl-ACP + H+ + NADPH ⇌ NADP + 6-methyl-3-hydroxy-heptanoyl-ACP  (cytosol_0)
   Genes: kb|g.236095.CDS.590 or kb|g.236095.CDS.1061 or kb|g.236095.CDS.1520 or kb|g.236095.CDS.1124 or kb|g.236095.CDS.1473 or kb|g.236095.CDS.664 or kb|g.236095.CDS.1198 or kb|g.236095.CDS.544 or kb|g.236095.CDS.890 or kb|g.236095.CDS.1483 or kb|g.236095.CDS.937 or kb|g.236095.CDS.322

167. 6-methyl-trans-hept-2-enoyl-ACP:NAD+ oxidoreductase (A-specific), EC 1.3.1.0
   H+ + 6-methyl-trans-hept-2-enoyl-ACP + NADH → NAD + 6-methyl-heptanoyl-ACP  (cytosol_0)
   Genes: kb|g.236095.CDS.1336

168. 6-methyl-heptanoyl-ACP:malonyl-[acyl-carrier-protein] C-acyltransferase (decarboxylating), EC 2.3.1.0
   H+ + Malonyl-acyl-carrierprotein- + 6-methyl-heptanoyl-ACP → 8-methyl-3-oxo-nonanoyl-ACP + ACP + CO2  (cytosol_0)
   Genes: unknown gene and (kb|g.236095.CDS.935 or kb|g.236095.CDS.542)

169. 8-methyl-3-oxo-nonanoyl-ACP:NADP+ oxidoreductase, EC 1.1.1.0
   8-methyl-3-oxo-nonanoyl-ACP + H+ + NADPH ⇌ 8-methyl-3-hydroxy-nonanoyl-ACP + NADP  (cytosol_0)
   Genes: kb|g.236095.CDS.590 or kb|g.236095.CDS.1061 or kb|g.236095.CDS.1520 or kb|g.236095.CDS.1124 or kb|g.236095.CDS.1473 or kb|g.236095.CDS.664 or kb|g.236095.CDS.1198 or kb|g.236095.CDS.544 or kb|g.236095.CDS.890 or kb|g.236095.CDS.1483 or kb|g.236095.CDS.937 or kb|g.236095.CDS.322

170. 8-methyl-trans-dec-2-enoyl-ACP:NAD+ oxidoreductase (A-specific), EC 1.3.1.0
   8-methyl-trans-dec-2-enoyl-ACP + H+ + NADH → 8-methyl-decanoyl-ACP + NAD  (cytosol_0)
   Genes: kb|g.236095.CDS.1336

171. 8-methyl-decanoyl-ACP:malonyl-[acyl-carrier-protein] C-acyltransferase (decarboxylating), EC 2.3.1.0
   8-methyl-decanoyl-ACP + H+ + Malonyl-acyl-carrierprotein- → ACP + CO2 + 10-methyl-3-oxo-dodecanoyl-ACP  (cytosol_0)
   Genes: unknown gene and (kb|g.236095.CDS.935 or kb|g.236095.CDS.542)

172. 10-methyl-3-oxo-dodecanoyl-ACP:NADP+ oxidoreductase, EC 1.1.1.0
   H+ + 10-methyl-3-oxo-dodecanoyl-ACP + NADPH ⇌ 10-methyl-3-hydroxy-dodecanoyl-ACP + NADP  (cytosol_0)
   Genes: kb|g.236095.CDS.590 or kb|g.236095.CDS.1061 or kb|g.236095.CDS.1520 or kb|g.236095.CDS.1124 or kb|g.236095.CDS.1473 or kb|g.236095.CDS.664 or kb|g.236095.CDS.1198 or kb|g.236095.CDS.544 or kb|g.236095.CDS.890 or kb|g.236095.CDS.1483 or kb|g.236095.CDS.937 or kb|g.236095.CDS.322

173. Acetyl-CoA:carbon-dioxide ligase (ADP-forming), EC 6.4.1.2
   Carboxybiotin-carboxyl-carrier protein + Acetyl-CoA → Holo-[carboxylase] + Malonyl-CoA  (cytosol_0)
   Genes: (kb|g.236095.CDS.794 or kb|g.236095.CDS.1710) and (kb|g.236095.CDS.794 or kb|g.236095.CDS.1710)

174. MECDPDH
   H+ + 2-C-methyl-D-erythritol2-4-cyclodiphosphate + NADH → H2O + NAD + 1-Hydroxy-2-methyl-2-butenyl 4-diphosphate  (cytosol_0)
   Genes: kb|g.236095.CDS.1160

175. stearoyl-lipoteichoic acid synthesis (n=24), linked, glucose substituted, EC 2.4.1.52
   Stearoyllipoteichoic acid (n=24), linked, unsubstituted + 24 UDP-glucose ⇌ 24 UDP + Stearoyllipoteichoic acid (n=24), linked, glucose substituted  (cytosol_0)
   Genes: kb|g.236095.CDS.1786

176. guanylate kinase (GMP:dATP), EC 2.7.4.8
   GMP + dATP ⇌ dADP + GDP  (cytosol_0)
   Genes: kb|g.236095.CDS.779

177. palmitoyl-lipoteichoic acid synthesis (n=24), linked, N-acetylglucosamine substituted, EC 2.7.8.-
   Palmitoyllipoteichoic acid (n=24), linked, unsubstituted + 24 UDP-N-acetylglucosamine ⇌ 24 UDP + Palmitoyllipoteichoic acid (n=24), linked, N-acetyl-D-glucosamine  (cytosol_0)
   Genes: kb|g.236095.CDS.840

178. isotetradecanoyl-lipoteichoic acid synthesis (n=24), linked, N-acetylglucosamine substituted, EC 2.7.8.-
   Isotetradecanoyllipoteichoic acid (n=24), linked, unsubstituted + 24 UDP-N-acetylglucosamine ⇌ 24 UDP + Isotetradecanoyllipoteichoic acid (n=24), linked, N-acetyl-D-glucosamine  (cytosol_0)
   Genes: kb|g.236095.CDS.840

179. 1L-myo-Inositol-1-phosphate lyase (isomerizing), EC 5.5.1.4
   Inositol 1-phosphate ⇌ D-glucose-6-phosphate  (cytosol_0)
   Genes: kb|g.236095.CDS.540

180. 5-methyl-trans-hex-2-enoyl-ACP:NAD+ oxidoreductase (A-specific), EC 1.3.1.0
   H+ + NADH + 5-methyl-trans-hex-2-enoyl-ACP → 5-methyl-hexanoyl-ACP + NAD  (cytosol_0)
   Genes: kb|g.236095.CDS.1336

181. 5-methyl-hexanoyl-ACP:malonyl-[acyl-carrier-protein] C-acyltransferase (decarboxylating), EC 2.3.1.0
   H+ + 5-methyl-hexanoyl-ACP + Malonyl-acyl-carrierprotein- → ACP + CO2 + 7-methyl-3-oxo-octanoyl-ACP  (cytosol_0)
   Genes: unknown gene and (kb|g.236095.CDS.935 or kb|g.236095.CDS.542)

182. 7-methyl-3-oxo-octanoyl-ACP:NADP+ oxidoreductase, EC 1.1.1.0
   H+ + 7-methyl-3-oxo-octanoyl-ACP + NADPH ⇌ NADP + 7-methyl-3-hydroxy-octanoyl-ACP  (cytosol_0)
   Genes: kb|g.236095.CDS.590 or kb|g.236095.CDS.1061 or kb|g.236095.CDS.1520 or kb|g.236095.CDS.1124 or kb|g.236095.CDS.1473 or kb|g.236095.CDS.664 or kb|g.236095.CDS.1198 or kb|g.236095.CDS.544 or kb|g.236095.CDS.890 or kb|g.236095.CDS.1483 or kb|g.236095.CDS.937 or kb|g.236095.CDS.322

183. isoheptadecanoyl-lipoteichoic acid synthesis (n=24), linked, N-acetylglucosamine substituted, EC 2.7.8.-
   Isoheptadecanoyllipoteichoic acid (n=24), linked, unsubstituted + 24 UDP-N-acetylglucosamine ⇌ Isoheptadecanoyllipoteichoic acid (n=24), linked, N-acetyl-D-glucosamine + 24 UDP  (cytosol_0)
   Genes: kb|g.236095.CDS.840

184. 11-methyl-trans-dodec-2-enoyl-ACP:NAD+ oxidoreductase (A-specific), EC 1.3.1.0
   H+ + NADH + 11-methyl-trans-dodec-2-enoyl-ACP → NAD + 11-methyl-dodecanoyl-ACP  (cytosol_0)
   Genes: kb|g.236095.CDS.1336

185. 11-methyl-dodecanoyl-ACP:malonyl-[acyl-carrier-protein] C-acyltransferase (decarboxylating), EC 2.3.1.0
   H+ + Malonyl-acyl-carrierprotein- + 11-methyl-dodecanoyl-ACP → 13-methyl-3-oxo-tetra-decanoyl-ACP + ACP + CO2  (cytosol_0)
   Genes: unknown gene and (kb|g.236095.CDS.935 or kb|g.236095.CDS.542)

186. 13-methyl-3-oxo-tetra-decanoyl-ACP:NADP+ oxidoreductase, EC 1.1.1.0
   13-methyl-3-oxo-tetra-decanoyl-ACP + H+ + NADPH ⇌ NADP + 13-methyl-3-hydroxy-tetra-decanoyl-ACP  (cytosol_0)
   Genes: kb|g.236095.CDS.590 or kb|g.236095.CDS.1061 or kb|g.236095.CDS.1520 or kb|g.236095.CDS.1124 or kb|g.236095.CDS.1473 or kb|g.236095.CDS.664 or kb|g.236095.CDS.1198 or kb|g.236095.CDS.544 or kb|g.236095.CDS.890 or kb|g.236095.CDS.1483 or kb|g.236095.CDS.937 or kb|g.236095.CDS.322

187. Undecaprenyl-diphospho-N-acetylmuramoyl-(N-acetylglucosamine)-, EC 6.3.1.2
   ATP + NH3 + Undecaprenyl-diphospho-N-acetylmuramoyl-(N-acetylglucosamine)-L-alanyl-D-glutamyl-L-lysyl-D-alanyl-D-alanine → H+ + Phosphate + Undecaprenyl-diphospho-N-acetylmuramoyl-(N-acetylglucosamine)-L-alanyl-D-glutaminyl-L-lysyl-D-alanyl-D-alanine + ADP  (cytosol_0)
   Genes: kb|g.236095.CDS.1105

188. 3-Hydroxy-2-methylpropanoate:NAD+ oxidoreductase, EC 1.1.1.35
   3-Hydroxyisobutyrate + NAD ⇌ H+ + 3-Oxo-2-methylpropanoate + NADH  (cytosol_0)
   Genes: kb|g.236095.CDS.1085

189. aminopeptidase
   gly-pro-L + H2O → H+ + L-Proline + Glycine  (cytosol_0)
   Genes: kb|g.236095.CDS.1014 or kb|g.236095.CDS.297 or kb|g.236095.CDS.72

190. aminopeptidase, EC 3.4.13.18
   H2O + Ala-Leu → L-Leucine + L-Alanine  (cytosol_0)
   Genes: kb|g.236095.CDS.1014 or kb|g.236095.CDS.297 or kb|g.236095.CDS.72

191. 8-methyl-trans-non-2-enoyl-ACP:NAD+ oxidoreductase (A-specific), EC 1.3.1.0
   8-methyl-trans-non-2-enoyl-ACP + H+ + NADH → 8-methyl-nonanoyl-ACP + NAD  (cytosol_0)
   Genes: kb|g.236095.CDS.1336

192. 8-methyl-nonanoyl-ACP:malonyl-[acyl-carrier-protein] C-acyltransferase (decarboxylating), EC 2.3.1.0
   8-methyl-nonanoyl-ACP + H+ + Malonyl-acyl-carrierprotein- → ACP + 10-methyl-3-oxo-undecanoyl-ACP + CO2  (cytosol_0)
   Genes: unknown gene and (kb|g.236095.CDS.935 or kb|g.236095.CDS.542)

193. 10-methyl-3-oxo-undecanoyl-ACP:NADP+ oxidoreductase, EC 1.1.1.0
   H+ + 10-methyl-3-oxo-undecanoyl-ACP + NADPH ⇌ NADP + 10-methyl-3-hydroxy-undecanoyl-ACP  (cytosol_0)
   Genes: kb|g.236095.CDS.590 or kb|g.236095.CDS.1061 or kb|g.236095.CDS.1520 or kb|g.236095.CDS.1124 or kb|g.236095.CDS.1473 or kb|g.236095.CDS.664 or kb|g.236095.CDS.1198 or kb|g.236095.CDS.544 or kb|g.236095.CDS.890 or kb|g.236095.CDS.1483 or kb|g.236095.CDS.937 or kb|g.236095.CDS.322

194. 14-methyl-trans-hexa-dec-2-enoyl-ACP:NAD+ oxidoreductase (A-specific), EC 1.3.1.0
   14-methyl-trans-hexa-dec-2-enoyl-ACP + H+ + NADH → 14-methyl-hexa-decanoyl-ACP + NAD  (cytosol_0)
   Genes: kb|g.236095.CDS.1336

195. anteisopentadecanoyl-lipoteichoic acid synthesis (n=24), linked, N-acetylglucosamine substituted, EC 2.7.8.-
   Anteisopentadecanoyllipoteichoic acid (n=24), linked, unsubstituted + 24 UDP-N-acetylglucosamine ⇌ 24 UDP + Anteisopentadecanoyllipoteichoic acid (n=24), linked, N-acetyl-D-glucosamine  (cytosol_0)
   Genes: kb|g.236095.CDS.840

196. 14-methyl-trans-pentadec-2-enoyl-ACP:NAD+ oxidoreductase (A-specific), EC 1.3.1.0
   14-methyl-trans-pentadec-2-enoyl-ACP + H+ + NADH → 14-methyl-pentadecanoyl-ACP + NAD  (cytosol_0)
   Genes: kb|g.236095.CDS.1336

197. FMNH2-dependent monooxygenase (ethanesulfonate)
   FMNH2 + O2 + ethanesulfonate → H2O + Sulfite + FMN + Acetaldehyde  (cytosol_0)
   Genes: kb|g.236095.CDS.1113 or kb|g.236095.CDS.1809

198. isoheptadecanoyl-lipoteichoic acid synthesis (n=24), linked, glucose substituted, EC 2.4.1.52
   Isoheptadecanoyllipoteichoic acid (n=24), linked, unsubstituted + 24 UDP-glucose ⇌ 24 UDP + Isoheptadecanoyllipoteichoic acid (n=24), linked, glucose substituted  (cytosol_0)
   Genes: kb|g.236095.CDS.1786

199. isopentadecanoyl-lipoteichoic acid synthesis (n=24), linked, N-acetylglucosamine substituted, EC 2.7.8.-
   Isopentadecanoyllipoteichoic acid (n=24), linked, unsubstituted + 24 UDP-N-acetylglucosamine ⇌ Isopentadecanoyllipoteichoic acid (n=24), linked, N-acetyl-D-glucosamine + 24 UDP  (cytosol_0)
   Genes: kb|g.236095.CDS.840

200. Ferrocytochrome-c:oxygen oxidoreductase, EC 1.9.3.1
   4 H+ + 4 Cytochrome c2+ + O2 ⇌ 2 H2O + 4 Cytochrome c3+  (cytosol_0)
   Genes: kb|g.236095.CDS.1755 or kb|g.236095.CDS.1754 or kb|g.236095.CDS.1753

201. O-Succinylbenzoyl-CoA 1,4-dihydroxy-2-naphthoate-lyase, EC 4.1.3.36
   Succinylbenzoyl-CoA → 1-4-Dihydroxy-2-naphthoate + CoA  (cytosol_0)
   Genes: kb|g.236095.CDS.1391

202. (S)-2-methylbutanoyl-CoA:oxygen 2,3-oxidoreductase, EC 1.3.99.2
   2 2-Methylbutyryl-CoA + O2 → 2 H2O + 2 Tiglyl-CoA  (cytosol_0)
   Genes: kb|g.236095.CDS.1275 or kb|g.236095.CDS.286 or kb|g.236095.CDS.1770 or kb|g.236095.CDS.135 or kb|g.236095.CDS.38 or kb|g.236095.CDS.63 or kb|g.236095.CDS.915 or kb|g.236095.CDS.1302 or kb|g.236095.CDS.388 or kb|g.236095.CDS.876 or kb|g.236095.CDS.1669 or kb|g.236095.CDS.291 or kb|g.236095.CDS.1223 or kb|g.236095.CDS.391 or kb|g.236095.CDS.1133 or kb|g.236095.CDS.669

203. FMNH2-dependent monooxygenase (butanesulfonate), EC 1.14.14.5
   FMNH2 + butanesulfonate + O2 → H2O + Sulfite + FMN + Butanal  (cytosol_0)
   Genes: kb|g.236095.CDS.1113 or kb|g.236095.CDS.1809

204. rxn04132
   H2O + 5-Hydroxyisourate → CO2 + (R)-Allantoin  (cytosol_0)
   Genes: unknown gene

205. rxn04133
   H2O + 5-Hydroxyisourate → Allantoin + CO2  (cytosol_0)
   Genes: unknown gene

206. EX H
   H+ ⇌ H_b  (extracellular_0)

207. fumarate reductase, EC 1.3.99.1
   Fumarate + Menaquinol 8 ⇌ Succinate + Menaquinone 8  (cytosol_0)
   Genes: (kb|g.236095.CDS.1627 and kb|g.236095.CDS.1626) or kb|g.236095.CDS.1626

208. fumarate reductase, EC 1.3.99.1
   Fumarate + 2-Demethylmenaquinol 8 ⇌ Succinate + 2-Demethylmenaquinone 8  (cytosol_0)
   Genes: (kb|g.236095.CDS.1627 and kb|g.236095.CDS.1626) or kb|g.236095.CDS.1626

209. NADH dehydrogenase (demethylmenaquinone-8 & 0 protons), EC 1.6.5.3
   H+ + NADH + 2-Demethylmenaquinone 8 → NAD + 2-Demethylmenaquinol 8  (cytosol_0)
   Genes: kb|g.236095.CDS.15

210. NADH dehydrogenase (menaquinone-8 & 0 protons), EC 1.6.5.3
   H+ + NADH + Menaquinone 8 → NAD + Menaquinol 8  (cytosol_0)
   Genes: kb|g.236095.CDS.15

211. L-Lactate dehydrogenase (menaquinone), EC 1.1.2.3
   L-Lactate + Menaquinone 8 → Pyruvate + Menaquinol 8  (cytosol_0)
   Genes: kb|g.236095.CDS.1806 or kb|g.236095.CDS.1000

212. dihydroorotic acid (menaquinone-8), EC 1.3.3.1
   S-Dihydroorotate + Menaquinone 8 → Orotate + Menaquinol 8  (cytosol_0)
   Genes: unknown gene and kb|g.236095.CDS.781